One subsystem of 645462.3 (emmamglass/PATHGENN), a genome-scale metabolic model of Clostridioides difficile CD196: 78 reactions and 110 genes.
The model file names no subsystems; reactions are grouped by the subsystem or pathway that their identifiers have in BiGG, VMH, KEGG or MetaCyc, so a group may be only a fragment of its pathway.
Gene identifiers with a prefix, such as age:AA314_06455, appear to be sequence matches in KEGG and can belong to other species.

1. Sulfate Adenylyltransferase, EC 2.7.7.4
   APS + PPi → ATP + Sulfate  (cytosol)
   Genes: age:AA314_06455 or siw:GH266_22410 or cace:CACET_c13400 or azz:DEW08_13305 or dvn:HQ394_03370 or ebi:EbC_35320

2. Adenylylsulfate Kinase, EC 2.7.1.25
   ATP + APS ⇌ 3-phosphoadenylylsulfate + ADP + H+  (cytosol)
   Genes: age:AA314_06455 or siw:GH266_22410 or cace:CACET_c13400 or azz:DEW08_13305 or dvn:HQ394_03370

3. Adenylate Cyclase, Nucleus, EC 4.6.1.1
   ATP → cAMP + PPi + H+  (cytosol)
   Genes: ter:Tery_3412 or mic:Mic7113_5472 or len:LEP3755_10520 or lbo:LBWT_16550 or moc:BB934_28650 or aba:Acid345_2395 or rga:RGR602_CH00817 or lfs:HFV01_24045 or oni:Osc7112_5909 or oxy:HCG48_15465 or bof:FQV39_14950 or arp:NIES39_A07050 or spkc:KC8_06955 or lep:Lepto7376_1083 or dsf:UWK_00157 or rhl:LPU83_pLPU83d0820 or arp:NIES39_E02730 or ssan:NX02_18145 or cap:CLDAP_05270 or sulr:B649_05835

4. Adenosine 3',5'-Phosphate 5'-Nucleotidohydrolase, Nucleus, EC 3.1.4.17, 3.1.4.53
   H2O + cAMP → AMP + H+  (cytosol)
   Genes: ccoh:SAMEA4530647_0482 or niw:Nisw_07075 or nir:NSED_07505 or fsy:FsymDg_3445

5. Guanylate Cyclase, Nucleus, EC 4.6.1.1, 4.6.1.2
   GTP → cGMP + PPi + H+  (cytosol)
   Genes: ter:Tery_3412 or mic:Mic7113_5472 or len:LEP3755_10520 or lbo:LBWT_16550 or moc:BB934_28650 or aba:Acid345_2395 or rga:RGR602_CH00817 or lfs:HFV01_24045 or oni:Osc7112_5909 or oxy:HCG48_15465 or bof:FQV39_14950 or arp:NIES39_A07050 or spkc:KC8_06955 or lep:Lepto7376_1083 or dsf:UWK_00157 or rhl:LPU83_pLPU83d0820 or arp:NIES39_E02730 or ssan:NX02_18145 or cap:CLDAP_05270 or sulr:B649_05835

6. 3.6.4.9-RXN, EC 3.6.1.15, 3.6.1.3, 3.6.1.5
   H2O + ATP → ADP + Phosphate + H+  (cytosol)
   Genes: saf:SULAZ_1426 or lacs:H4075_07010 or dvl:Dvul_0060 or aaxa:NCTC10138_00241 or arf:AR1Y2_1817 or cia:BEN51_12455 or csb:CLSA_c42790 or cdc:CD196_1979

7. 2'-Deoxyinosine-5'-triphosphate pyrophosphohydrolase, EC 3.6.1.-, 3.6.1.19
   dITP + H2O → dIMP + PPi + 2 H+  (cytosol)
   Genes: cst:CLOST_0588 or ntr:B0W44_04475 or fat:DVK85_12320

8. GTP diphosphohydrolase (diphosphate-forming), EC 3.6.1.19, 3.6.1.8
   H2O + GTP → PPi + 2 H+ + GMP  (cytosol)
   Genes: cst:CLOST_0588 or ntr:B0W44_04475 or fat:DVK85_12320

9. 5'-AMP nucleotidase, EC 3.1.3.5
   H2O + GMP ⇌ Phosphate + Guanosine  (cytosol)
   Genes: cck:Ccar_23420 or tco:Theco_1499 or caqu:CAQU_08040 or cdc:CD196_2377

10. Guanosine ribohydrolase, EC 3.2.2.1
   H2O + Guanosine ⇌ Guanine + beta-D-Ribofuranose  (cytosol)
   Genes: cdc:CD196_1605

11. Diphosphate 5-Phospho-Alpha-D-Ribosyltransferase, EC 2.4.2.22, 2.4.2.7, 2.4.2.8
   Guanine + PRPP → GMP + PPi + H+  (cytosol)
   Genes: cdf:CD630_23300 or cdf:CD630_27450 or cdf:CD630_26910 or cdc:CD196_3045 or esg:EsVE80_15250 or syf:Synpcc7942_2454

12. Guanylate Kinase, EC 2.7.4.8
   ATP + H+ + GMP ⇌ ADP + GDP  (cytosol)
   Genes: cdf:CD630_25880

13. Deoxyguanosine:orthophosphate ribosyltransferase, EC 2.4.2.1, 2.4.2.4
   deoxyribose-1-phosphate + Guanine → Deoxyguanosine + Phosphate  (cytosol)
   Genes: cdc:CD196_1084 or ols:Olsu_1422

14. Purine Nucleoside Phosphorylase, EC 2.4.2.1, 2.4.2.15
   Guanine + Ribose 1-phosphate → Guanosine + Phosphate  (cytosol)
   Genes: cdc:CD196_1084 or cdf:CD630_16600 or ols:Olsu_1422

15. Guanine Deaminase, EC 3.5.4.3
   H2O + H+ + Guanine → NH3 + XAN  (cytosol)
   Genes: cdc:CD196_1585

16. Xmp:Pyrophosphate Phosphoribosyltransferase, EC 2.4.2.22, 2.4.2.8
   XAN + PRPP → XMP + PPi + H+  (cytosol)
   Genes: cdf:CD630_23300 or cdf:CD630_26910 or cdc:CD196_3045 or esg:EsVE80_15250

17. Xanthosine 5'-Phosphate Phosphohydrolase, EC 3.1.3.5
   H2O + XMP → Phosphate + Xanthosine  (cytosol)
   Genes: cck:Ccar_23420 or tco:Theco_1499 or caqu:CAQU_08040 or cdc:CD196_2377

18. RXN0-363, EC 3.2.2.1, 3.2.2.8
   H2O + Xanthosine ⇌ D-Ribose + XAN  (cytosol)
   Genes: cdc:CD196_1605

19. Xanthosine:Orthophosphate Ribosyltransferase, EC 2.4.2.-, 2.4.2.1
   XAN + Ribose 1-phosphate → Xanthosine + Phosphate  (cytosol)
   Genes: cdc:CD196_1084 or cdf:CD630_16600 or ols:Olsu_1422

20. Xanthine Dehydrogenase, EC 1.1.1.204, 1.17.1.4
   H2O + NAD + XAN ⇌ Urate + NADH + H+  (cytosol)
   Genes: rob:CK5_30690 or fpla:A4U99_00270 or mta:Moth_1999 or bsu:BSU32510 or ssm:Spirs_2729

21. Hypoxanthine:Nad+ Oxidoreductase, EC 1.17.1.4
   H2O + NAD + HYXN ⇌ NADH + H+ + XAN  (cytosol)
   Genes: rob:CK5_30690 or fpla:A4U99_00270 or mta:Moth_1999 or bsu:BSU32510 or ssm:Spirs_2729

22. IMP dehydrogenase, EC 1.1.1.205
   H2O + NAD + IMP ⇌ NADH + H+ + XMP  (cytosol)
   Genes: cdf:CD630_23350 or mka:MK1600 or mru:mru_1208 or nir:NSED_00660 or mfs:MFS40622_0148

23. Gmp Synthetase, EC 6.3.4.1, 6.3.5.2
   ATP + NH3 + XMP → PPi + AMP + 3 H+ + GMP  (cytosol)
   Genes: cdc:CD196_0211

24. GMP synthase, EC 6.3.5.2
   H2O + ATP + L-Glutamine + XMP → PPi + AMP + L-Glutamate + 3 H+ + GMP  (cytosol)
   Genes: cdc:CD196_0211

25. Inosinase, EC 3.2.2.1, 3.2.2.2
   H2O + Inosine ⇌ HYXN + beta-D-Ribofuranose  (cytosol)
   Genes: cdc:CD196_1605

26. Adenine aminohydrolase, EC 3.5.4.2
   H2O + H+ + Adenine ⇌ HYXN + NH3  (cytosol)
   Genes: cdc:CD196_1740

27. Inosine:Phosphate Alpha-D-Ribosyltransferase, EC 2.4.2.1, 2.4.2.15
   HYXN + Ribose 1-phosphate → Inosine + Phosphate  (cytosol)
   Genes: cdc:CD196_1084 or cdf:CD630_16600 or ols:Olsu_1422

28. 5'-AMP nucleotidase, EC 3.1.3.5, 3.1.3.99
   H2O + IMP ⇌ Phosphate + Inosine  (cytosol)
   Genes: cck:Ccar_23420 or tco:Theco_1499 or caqu:CAQU_08040 or cdc:CD196_2377

29. Adenosine Deaminase, EC 3.5.4.4
   H2O + H+ + Adenosine ⇌ NH3 + Inosine  (cytosol)
   Genes: cdc:CD196_1666

30. Deoxyinosine:orthophosphate ribosyltransferase, EC 2.4.2.1, 2.4.2.4
   HYXN + deoxyribose-1-phosphate → Deoxyinosine + Phosphate  (cytosol)
   Genes: cdc:CD196_1084 or ols:Olsu_1422

31. Deoxyadenosine Aminohydrolase, EC 3.5.4.4
   H2O + H+ + Deoxyadenosine ⇌ NH3 + Deoxyinosine  (cytosol)
   Genes: cdc:CD196_1666

32. Hypoxanthine Phosphoribosyltransferase, EC 2.4.2.8
   PRPP + HYXN → PPi + H+ + IMP  (cytosol)
   Genes: cdf:CD630_26910 or cdc:CD196_3045

33. ADENYLOSUCCINATE-SYNTHASE-RXN, EC 6.3.4.4
   GTP + L-Aspartate + IMP → Adenylosuccinate + Phosphate + GDP + 2 H+  (cytosol)
   Genes: cdc:CD196_3468

34. 6-N-(1,2-dicarboxyethyl)AMP AMP-lyase, EC 4.3.2.2
   Adenylosuccinate ⇌ AMP + Fumarate  (cytosol)
   Genes: cdc:CD196_1197

35. 6-N-(1,2-Dicarboxyethyl)Amp Amp-Lyase, EC 4.3.2.2
   SAICAR ⇌ Fumarate + AICAR  (cytosol)
   Genes: cdc:CD196_1197

36. 10-Formyltetrahydrofolate:5'-phosphoribosyl-5-amino-4-, EC 2.1.2.3
   10-Formyltetrahydrofolate + AICAR ⇌ FAICAR + Tetrahydrofolate  (cytosol)
   Genes: lld:P620_08300 or cdc:CD196_0790 or cdc:CD196_0233

37. Phosphoribosylglycinamide Formyltransferase, EC 2.1.2.2
   10-Formyltetrahydrofolate + GAR ⇌ H+ + Tetrahydrofolate + N-Formyl-GAR  (cytosol)
   Genes: cdf:CD630_02220

38. Phosphoribosylformylglycinamidine Synthase, EC 6.3.5.3
   H2O + ATP + L-Glutamine + N-Formyl-GAR → ADP + Phosphate + L-Glutamate + H+ + 5'-Phosphoribosylformylglycinamidine  (cytosol)
   Genes: cdc:CD196_0235 or hco:LOKO_01542

39. Phosphoribosylformylglycinamidine Cyclo-Ligase, EC 6.3.3.1
   5'-Phosphoribosylformylglycinamidine + ATP ⇌ AIR + ADP + Phosphate + H+  (cytosol)
   Genes: bpro:PMF13cell1_05378 or cdc:CD196_0231 or erm:EYR00_11420 or clt:CM240_2724

40. IMP 1,2-hydrolase (decyclizing), EC 2.1.2.3, 3.5.4.10
   FAICAR → H2O + IMP  (cytosol)
   Genes: lld:P620_08300 or cdc:CD196_0790 or cdc:CD196_0233

41. N-Ribosyladenine Ribohydrolase, EC 3.2.2.1, 3.2.2.7
   H2O + Adenosine ⇌ Adenine + beta-D-Ribofuranose  (cytosol)
   Genes: cdc:CD196_1605

42. ADENPRIBOSYLTRAN-RXN, EC 2.4.2.7, 2.4.2.8
   Adenine + PRPP → PPi + AMP + H+  (cytosol)
   Genes: cdf:CD630_27450 or cdf:CD630_26910 or cdc:CD196_3045 or syf:Synpcc7942_2454

43. Purine Nucleoside Phosphorylase, EC 2.4.2.1
   Adenosine + Phosphate ⇌ Adenine + Ribose 1-phosphate  (cytosol)
   Genes: cdc:CD196_1084 or cdf:CD630_16600 or ols:Olsu_1422

44. Deoxyadenosine:orthophosphate ribosyltransferase, EC 2.4.2.1
   Adenine + deoxyribose-1-phosphate → Deoxyadenosine + Phosphate  (cytosol)
   Genes: cdc:CD196_1084 or ols:Olsu_1422

45. Inosine 5'-triphosphate pyrophosphohydrolase, EC 3.6.1.-, 3.6.1.19, 3.6.1.8
   H2O + ITP → IMP + PPi + 2 H+  (cytosol)
   Genes: cst:CLOST_0588 or ntr:B0W44_04475 or fat:DVK85_12320

46. 1-(5'-Phosphoribosyl)-5-Amino-4-Imidazolecarboxamide:Pyrophosphate Phosphoribosyltransferase, EC 2.4.2.7
   5-Amino-4-imidazolecarboxyamide + PRPP → AICAR + PPi + H+  (cytosol)
   Genes: cdf:CD630_27450 or syf:Synpcc7942_2454

47. 2'-Deoxyguanosine 5'-diphosphate:oxidized-thioredoxin, EC 1.17.4.1
   GDP + trdrd ⇌ dGDP + H2O + trdox  (cytosol)
   Genes: cdc:CD196_2783 or cdc:CD196_1123 or cdc:CD196_2782

48. dATP:pyruvate O2-phosphotransferase, EC 2.7.1.40
   Phosphoenolpyruvate + H+ + dGDP ⇌ Pyruvate + dGTP  (cytosol)
   Genes: cdc:CD196_3170

49. GTP:pyruvate 2-O-phosphotransferase, EC 2.7.1.40
   GDP + Phosphoenolpyruvate + H+ ⇌ Pyruvate + GTP  (cytosol)
   Genes: cdc:CD196_3170

50. dATP:pyruvate 2-O-phosphotransferase, EC 2.7.1.40
   Phosphoenolpyruvate + H+ + dADP ⇌ Pyruvate + dATP  (cytosol)
   Genes: cdc:CD196_3170

51. 2'-Deoxyguanosine 5'-triphosphate diphosphohydrolase, EC 3.6.1.-, 3.6.1.19
   dGTP + H2O → dGMP + PPi + 2 H+  (cytosol)
   Genes: cst:CLOST_0588 or ntr:B0W44_04475 or fat:DVK85_12320

52. 2'-Deoxyguanosine 5'-monophosphate phosphohydrolase, EC 3.1.3.5
   H2O + dGMP → Phosphate + Deoxyguanosine  (cytosol)
   Genes: cck:Ccar_23420 or tco:Theco_1499 or caqu:CAQU_08040 or cdc:CD196_2377

53. Dgmp Phosphotransferase, EC 2.7.4.12, 2.7.4.8
   ATP + H+ + dGMP ⇌ ADP + dGDP  (cytosol)
   Genes: cdf:CD630_25880

54. 2'-Deoxyadenosine 5'-diphosphate:oxidized-thioredoxin, EC 1.17.4.1
   ADP + trdrd ⇌ dADP + H2O + trdox  (cytosol)
   Genes: cdc:CD196_2783 or cdc:CD196_1123 or cdc:CD196_2782

55. Atp:Damp Phosphotransferase, EC 2.7.4.11, 2.7.4.3
   ATP + H+ + dAMP ⇌ ADP + dADP  (cytosol)
   Genes: cdc:CD196_0100

56. Glutamine Ribosylpyrophosphate 5-Phosphate Amidotransferase, EC 2.4.2.14
   H2O + L-Glutamine + PRPP → 5-Phosphoribosylamine + PPi + L-Glutamate + H+  (cytosol)
   Genes: cdf:CD630_02200

57. Phosphoribosylglycinamide Synthetase, EC 6.3.4.13
   ATP + Glycine + 5-Phosphoribosylamine → ADP + Phosphate + H+ + GAR  (cytosol)
   Genes: cdc:CD196_0234

58. 2',3'-Cyclic GMP 3'-nucleotidohydrolase, EC 3.1.4.16
   2',3'-Cyclic GMP + H2O ⇌ Gp + H+  (cytosol)
   Genes: cck:Ccar_23420 or psor:RSJ16_04585 or psor:RSJ16_04590

59. 3'-nucleotidase (GMP), EC 3.1.3.6
   H2O + Gp → Phosphate + Guanosine  (cytosol)
   Genes: cck:Ccar_23420 or psor:RSJ16_04585 or psor:RSJ16_04590

60. 2',3'-Cyclic AMP 3'-nucleotidohydrolase, EC 3.1.4.16
   2',3'-Cyclic AMP + H2O ⇌ 3'-AMP + H+  (cytosol)
   Genes: cck:Ccar_23420 or psor:RSJ16_04585 or psor:RSJ16_04590

61. 3'-Adenosine monophosphate phosphohydrolase, EC 3.1.3.6
   H2O + 3'-AMP → Phosphate + Adenosine  (cytosol)
   Genes: cck:Ccar_23420 or psor:RSJ16_04585 or psor:RSJ16_04590

62. 5'-Nucleotidase, EC 3.1.3.5
   H2O + AMP → Phosphate + Adenosine  (cytosol)
   Genes: cck:Ccar_23420 or tco:Theco_1499 or caqu:CAQU_08040 or cdc:CD196_2377

63. 2'-Deoxyadenosine 5'-monophosphate phosphohydrolase, EC 3.1.3.5
   dAMP + H2O → Phosphate + Deoxyadenosine  (cytosol)
   Genes: cck:Ccar_23420 or tco:Theco_1499 or caqu:CAQU_08040 or cdc:CD196_2377

64. Allantoate deiminase, EC 3.5.3.9
   Allantoate + H2O + 2 H+ ⇌ Ureidoglycine + CO2 + NH3  (cytosol)
   Genes: cdc:CD196_1897

65. Bis(5'-Adenosyl)-Triphosphatase, EC 3.6.1.29
   ApppA + H2O → ADP + AMP + H+  (cytosol)
   Genes: kdi:Krodi_0287

66. 5-carboxyamino-1-(5-phospho-D-ribosyl)imidazole carboxymutase, EC 5.4.99.18
   5'-Phosphoribosyl-4-carboxy-5-aminoimidazole → 5-phosphoribosyl-5-carboxyaminoimidazole + H+  (cytosol)
   Genes: apr:Apre_1105 or cdf:CD630_02180

67. Adp-Ribose Pyrophosphatase, EC 3.6.1.-, 3.6.1.13, 3.6.1.21
   ADPribose + H2O → AMP + 2 H+ + ribose-5-phosphate  (cytosol)
   Genes: cdf:CD630_12200 or mla:Mlab_0185 or erwi:GN242_01520 or phy:AJ81_03485 or cdf:CD630_17650

68. APS:ATP adenylyltransferase, EC 2.7.7.53
   ATP + APS → AppppA + Sulfate + H+  (cytosol)
   Genes: mets:DK389_12320

69. P1,P4-Bis(5'-Adenosyl)-Tetraphosphate Adenylohydrolase, EC 3.6.1.17, 3.6.1.61
   H2O + AppppA ⇌ ATP + AMP + H+  (cytosol)
   Genes: dmr:Deima_2556 or tth:TT_C1859

70. ADP:ATP adenylyltransferase, EC 2.7.7.53
   ATP + ADP → Phosphate + H+ + AppppA  (cytosol)
   Genes: mets:DK389_12320

71. Gtp Diphosphokinase, EC 2.7.6.5
   ATP + GTP ⇌ AMP + 2 H+ + Guanosine 5'-triphosphate,3'-diphosphate  (cytosol)
   Genes: aqt:FN924_06445 or cdf:CD630_27440 or cdf:CD630_03450

72. Guanosine-5'-Triphosphate,3'-Diphosphate Pyrophosphatase, EC 3.6.1.11, 3.6.1.40
   Guanosine 5'-triphosphate,3'-diphosphate + H2O → Guanosine 3',5'-bis(diphosphate) + Phosphate + H+  (cytosol)
   Genes: tid:Thein_0147 or cdf:CD630_34910

73. Guanosine-3',5'-bis(diphosphate) 3'-pyrophosphohydrolase, EC 3.1.7.2
   H2O + Guanosine 3',5'-bis(diphosphate) → PPi + GDP  (cytosol)
   Genes: cdf:CD630_27440

74. P1,P4-Bis(5'-nucleosyl)-tetraphosphate nucleotidohydrolase, EC 3.6.1.17
   XppppX + H2O → H+ + XMP + XTP  (cytosol)
   Genes: tth:TT_C1859

75. XTP pyrophosphohydrolase, EC 3.6.1.-, 3.6.1.19, 3.6.1.66
   XTP + H2O → PPi + 2 H+ + XMP  (cytosol)
   Genes: cst:CLOST_0588 or ntr:B0W44_04475 or fat:DVK85_12320

76. Bis(5'-Nucleosyl)-Tetraphosphatase (Asymmetrical), EC 3.6.1.17
   GppppG + H2O → GTP + H+ + GMP  (cytosol)
   Genes: tth:TT_C1859

77. Phosphoribosylaminoimidazole-Succinocarboxamide Synthetase, EC 6.3.2.6
   ATP + L-Aspartate + 5'-Phosphoribosyl-4-carboxy-5-aminoimidazole → ADP + Phosphate + 2 H+ + SAICAR  (cytosol)
   Genes: cdf:CD630_04890 or cdf:CD630_02190

78. Adenylokinase, EC 2.7.4.3
   ATP + AMP + H+ ⇌ 2 ADP  (cytosol)
   Genes: cdc:CD196_0100

Subsystem: Purine metabolism